One subsystem of AGORA2 Enterococcus faecalis 5952, a genome-scale metabolic model of Enterococcus faecalis 5952, version 2.01: 11 reactions and 1 gene.

- ATP + Cobinamide + H+ <-> Adenosyl cobinamide + triphosphate(5-) in the cytosol. Cobinamide adenyltransferase (EC 2.5.1.17), no gene assigned.
- Adenosyl cobinamide + ATP -> Adenosyl cobinamide phosphate + ADP + H+ in the cytosol. Adenosyl cobinamide kinase (EC 2.7.1.156), no gene assigned.
- Adenosyl cobinamide phosphate + GTP + H+ -> Adenosine-GDP-cobinamide + Diphosphate in the cytosol. Adenosyl cobinamide phosphate guanyltransferase (EC 2.7.1.156), no gene assigned.
- Adenosine-GDP-cobinamide + N1-(alpha-D-ribosyl)-5,6-dimethylbenzimidazole -> Adenosylcobalamin + GMP + H+ in the cytosol. Adenosylcobalamin 5-phosphate synthase (EC 3.1.3.73), no gene assigned.
- 2 S-Adenosyl-L-methionine + Coproporphyrinogen III -> 2 CO2 + 2 5-Deoxyadenosine + 2 L-methionine + Protoporphyrinogen IX in the cytosol. Oxygen Independent coproporphyrinogen-III oxidase (EC 1.3.99.22), no gene assigned.
- 3 Fumarate + Protoporphyrinogen IX -> Protoporphyrin + 3 Succinate in the cytosol. protoporphyrinogen oxidase (anaerobic) (EC 1.3.3.4), no gene assigned.
- ATP + Cob(I)yrinate a,c diamide + H+ -> Adenosyl cobyrinate diamide + triphosphate(5-) in the cytosol. cob(I)yrinic acid a,c-diamide adenosyltransferase (EC 2.5.1.17), encoded by 1158670.3.1536_31.peg.
- N1-(5-Phospho-alpha-D-ribosyl)-5,6-dimethylbenzimidazole + H2O -> phosphate + N1-(alpha-D-ribosyl)-5,6-dimethylbenzimidazole in the cytosol. alpha-ribazole 5-phosphate phosphatase (EC 3.1.3.-), no gene assigned.
- 2 S-Adenosyl-L-methionine + Uroporphyrinogen III -> 2 S-Adenosyl-L-homocysteine + dihydrosirohydrochlorin + H+ in the cytosol. uroporphyrinogen methyltransferase (EC 2.1.1.107), no gene assigned.
- dihydrosirohydrochlorin + NAD+ -> H+ + NADH + sirohydrochlorin in the cytosol. sirohydrochlorin dehydrogenase (NAD) (EC 1.3.1.76, 2.1.1.107), no gene assigned.
- Fe2+ + sirohydrochlorin -> 3 H+ + Siroheme in the cytosol. sirohydrochlorin ferrochelatase (EC 2.1.1.107, 1.3.1.76, 4.99.1.4), no gene assigned.

Subsystem: Vitamin B12 metabolism